Lipopolysaccharide biosynthesis in an organism or community that the file does not name
Subsystem of zeta_proteobacterium_SCGC_AB-133-C04_SEED_model (sandialabs/RetSynth), a genome-scale metabolic model of an organism or community that the file does not name. It holds 18 reactions and 7 genes.
The model file names no subsystems; reactions are grouped by the subsystem or pathway that their identifiers have in BiGG, VMH, KEGG or MetaCyc, so a group may be only a fragment of its pathway.

1. 3 Hydroxytetradecanoly acyl carrier protein UDP N acetyl, EC 2.3.1.129
   HMA + UDP-N-acetylglucosamine => ACP + UDP-3-O-(beta-hydroxymyristoyl)-N-acetylglucosamine  (cytosol_0)
   Genes: kb|g.29776.CDS.833

2. UDP-3-O-acetylglucosamine deacetylase, EC 3.5.1.-
   H2O + UDP-3-O-(beta-hydroxymyristoyl)-N-acetylglucosamine <=> UDP-3-O-(beta-hydroxymyristoyl)-D-glucosamine + Acetate  (cytosol_0)
   Genes: kb|g.29776.CDS.1048

3. UDP-3-O-(3-hydroxymyristoyl)glucosamine acyltransferase, EC 2.3.1.-
   HMA + UDP-3-O-(beta-hydroxymyristoyl)-D-glucosamine => ACP + H+ + UDP-2,3-bis(3-hydroxytetradecanoyl)glucosamine  (cytosol_0)
   Genes: kb|g.29776.CDS.131

4. UDP-2,3-bis(3-hydroxytetradecanoyl)-beta-D-glucosamine:2,3-bis-(3-, EC 2.4.1.182
   Lipid X + UDP-2,3-bis(3-hydroxytetradecanoyl)glucosamine => UDP + Lipid A disaccharide  (cytosol_0)
   Genes: unknown gene

5. ATP:2,3,2',3'-tetrakis(3-hydroxytetradecanoyl)-D-glucosaminyl-beta-, EC 2.7.1.130
   ATP + Lipid A disaccharide => Lipid IV(A) + ADP  (cytosol_0)
   Genes: unknown gene

6. 3-deoxy-D-manno-octulosonic acid transferase, EC 2.-.-.-
   Lipid IV(A) + CMP-KDO => KDO-lipid IV(A) + CMP  (cytosol_0)
   Genes: unknown gene

7. 3-deoxy-D-manno-octulosonic acid transferase, EC 2.-.-.-
   KDO-lipid IV(A) + CMP-KDO => kdo2-lipid iva + CMP  (cytosol_0)
   Genes: unknown gene

8. Endotoxin Synthesis (lauroyl transferase), EC 2.3.1.-
   Dodecanoyl-ACP + kdo2-lipid iva => ACP + Lauroyl-KDO2-lipid IV(A)  (cytosol_0)
   Genes: unknown gene

9. Endotoxin Synthesis (myristoyl transferase), EC 2.3.1.-
   Lauroyl-KDO2-lipid IV(A) + Myristoyl-ACP => kdo2-lipid a + ACP  (cytosol_0)
   Genes: unknown gene

10. UDP-2,3-bis(3-hydroxytetradecanoyl)glucosamine diphosphatase, EC 3.6.1.-
   H2O + UDP-2,3-bis(3-hydroxytetradecanoyl)glucosamine => UMP + Lipid X  (cytosol_0)
   Genes: unknown gene

11. 2-Dehydro-3-deoxy-D-octonate-8-phosphate, EC 2.5.1.55
   H2O + Phosphoenolpyruvate + D-Arabinose5-phosphate => H+ + Phosphate + 3-Deoxy-D-manno-octulosonate8-phosphate  (cytosol_0)
   Genes: kb|g.29776.CDS.1063

12. 3-Deoxy-D-manno-octulosonate-8-phosphate 8-phosphohydrolase, EC 3.1.3.45
   H2O + 3-Deoxy-D-manno-octulosonate8-phosphate => H+ + Phosphate + KDO  (cytosol_0)
   Genes: kb|g.29776.CDS.485

13. CTP:3-deoxy-D-manno-octulosonate cytidylyltransferase, EC 2.7.7.38
   KDO + CTP => PPi + CMP-KDO  (cytosol_0)
   Genes: unknown gene

14. sedoheptulose 7-phosphate isomerase, EC 5.-.-.-
   Sedoheptulose7-phosphate <=> D-Glycero-D-manno-heptose7-phosphate  (cytosol_0)
   Genes: kb|g.29776.CDS.410

15. D-glycero-D-manno-heptose 7-phosphate kinase, EC 2.7.-.-
   ATP + D-Glycero-D-manno-heptose7-phosphate => D-Glycero-D-manno-heptose1-7-bisphosphate + ADP  (cytosol_0)
   Genes: unknown gene

16. D-glycero-D-manno-heptose 1,7-bisphosphate phosphatase, EC 3.1.-.-
   H2O + D-Glycero-D-manno-heptose1-7-bisphosphate => H+ + Phosphate + D-Glycero-D-manno-heptose1-phosphate  (cytosol_0)
   Genes: unknown gene

17. D-glycero-D-manno-hepose 1-phosphate adenyltransferase, EC 2.7.-.-
   ATP + D-Glycero-D-manno-heptose1-phosphate => ADP-D-glycero-D-manno-heptose + PPi  (cytosol_0)
   Genes: unknown gene

18. ADP-D-glycero-D-manno-heptose 6-epimerase, EC 5.1.3.20
   ADP-D-glycero-D-manno-heptose <=> ADP-L-glycero-D-manno-heptose  (cytosol_0)
   Genes: kb|g.29776.CDS.1186

Genes: kb|g.29776.CDS.833, kb|g.29776.CDS.1063, kb|g.29776.CDS.1186, kb|g.29776.CDS.485, kb|g.29776.CDS.1048, kb|g.29776.CDS.410, kb|g.29776.CDS.131